Phenylobacterium-zucineum (paromita98/RECONSTRUCTION-OF-GENOME-SCALE-METABOLIC-MODEL): protocatechuate degradation I (meta-cleavage pathway)
Organism: Phenylobacterium zucineum
3 reactions and 6 genes.

1. oxaloacetate carboxy-lyase (pyruvate-forming), EC 1.1.1.40
   H+ + Oxaloacetate => CO2 + Pyruvate  (cytosol)
   Genes: NC_011144_1_3684055_3683492 or NC_011144_1_3871531_3870332

2. D-4-Hydroxy-2-oxoglutarate glyoxylate-lyase, EC 4.1.2.55, 4.1.2.14
   (2R)-2-hydroxy-4-oxopentanedioate <=> Pyruvate + Glyoxalate  (cytosol)
   Genes: NC_011144_1_3684055_3683492

3. 5-carboxymethyl-2-hydroxymuconic-semialdehyde:NAD+ oxidoreductase, EC 1.2.1.60
   H2O + NAD + 5-Carboxymethyl-2-hydroxymuconic semialdehyde <=> 2 H+ + NADH + 5-Carboxymethyl-2-hydroxymuconate  (cytosol)
   Genes: NC_011144_1_202671_204122 or NC_011144_1_2233759_2232326 or NC_011144_1_2827533_2826115 or NC_011144_1_3263137_3261725

Genes: NC_011144_1_3684055_3683492, NC_011144_1_3871531_3870332, NC_011144_1_202671_204122, NC_011144_1_2233759_2232326, NC_011144_1_2827533_2826115, NC_011144_1_3263137_3261725